Gut microbiome atlas model msp_0777, a genome-scale metabolic model of Clostridiales bacterium RUG303 & RUG439 & RUG453 / Firmicutes bacterium CAG:129 (metagenomic species pangenome msp_0777): subsystems with one or two reactions
The model file names no subsystems; reactions are grouped by the subsystem or pathway that their identifiers have in BiGG, VMH, KEGG or MetaCyc, so a group may be only a fragment of its pathway.

(aminomethyl)phosphonate degradation
- H2O + PPi → 2 Phosphate + 2 H+ in the cytosol. Pyrophosphate phosphohydrolase (EC 3.6.1.1), no gene assigned.

pyruvate fermentation to acetate and lactate I
- NAD + CoA + Pyruvate → NADH + CO2 + Acetyl-CoA in the cytosol. pyruvate:NAD+ 2-oxidoreductase (CoA-acetylating) (EC 1.2.4.1, 1.8.1.4, 2.3.1.12, 1.2.1.51), no gene assigned.

superoxide radicals degradation
- 2 O2- → O2 + H2O2 in the cytosol. Superoxide:superoxide oxidoreductase (EC 1.15.1.1), no gene assigned.

glucose and glucose-1-phosphate degradation
- H2O + Glucose-1-phosphate → Phosphate + D-Glucose + H+ in the cytosol. D-Glucose-1-phosphate phosphohydrolase (EC 3.1.3.10), no gene assigned.

D-Alanine metabolism
- L-Alanine ⇌ D-Alanine in the cytosol. L-Alanine racemase (EC 5.1.1.1), no gene assigned.
- ATP + 2 D-Alanine → ADP + Phosphate + H+ + Ala-Ala in the cytosol. D-AlanineD-Alanine ligase (ADP-forming) (EC 6.3.2.4), no gene assigned.

Synthesis and degradation of ketone bodies
- HMG-CoA ⇌ Acetyl-CoA + Acetoacetate in the cytosol. (S)-3-Hydroxy-3-methylglutaryl-CoA acetoacetate-lyase (EC 4.1.3.4), no gene assigned.
- Succinyl-CoA + Acetoacetate ⇌ Succinate + Acetoacetyl-CoA in the cytosol. Succinyl-CoA:3-oxo-acid CoA-transferase (EC 2.8.3.5), no gene assigned.

S-methyl-5-thio-alpha-D-ribose 1-phosphate degradation II
- MTTL + O-Acetyl-L-homoserine → Acetate + L-Methionine + H+ in the cytosol. O-Acetyl-L-homoserine acetate-lyase (adding methanethiol) (EC 2.5.1.49, 4.2.99.10), no gene assigned.

Biotin metabolism
- PPi + Biotinyl-5-AMP → ATP + H+ + BIOT in the cytosol. Biotin:CoA ligase (AMP-forming) (EC 6.2.1.11, 6.3.4.9, 6.3.4.10, 6.3.4.11, 6.3.4.15), no gene assigned.
- Biotinyl-5-AMP + Apo-[carboxylase] → AMP + Holo-[carboxylase] in the cytosol. Biotinyl-5'-AMP:apo-[carboxylase] ligase (AMP-forming) (EC 6.3.4.9, 6.3.4.10, 6.3.4.11, 6.3.4.15), no gene assigned.

Fatty acid elongation
- CoA + 3-Oxohexanoyl-CoA → Acetyl-CoA + Butyryl-CoA in the cytosol. Acetyl-CoA:acetyl-CoA C-acetyltransferase (EC 2.3.1.9, 2.3.1.16), no gene assigned.

Inositol phosphate metabolism
- H2O + Inositol 1-phosphate → Phosphate + H+ + L-Inositol in the cytosol. myo-Inositol 1-phosphate phosphahydrolase (EC 3.1.3.25), no gene assigned.
- H2O + Inositol 4-phosphate → Phosphate + H+ + L-Inositol in the cytosol. myo-Inositol 4-phosphate phosphahydrolase (EC 3.1.3.25), no gene assigned.

superpathway of (Kdo)2-lipid A biosynthesis
- D-Arabinose5-phosphate ⇌ D-Ribulose5-phosphate in the cytosol. D-Arabinose-5-phosphate ketol-isomerase (EC 5.3.1.13), no gene assigned.

sedoheptulose bisphosphate bypass
- ATP + Sedoheptulose7-phosphate → ADP + Sedoheptulose 1,7-bisphosphate in the cytosol. ATP:Sedoheptulose 7-phosphate 1-phosphotransferase (EC 2.7.1.11), no gene assigned.

Benzoate degradation
- NADPH + H+ + Acetoacetyl-CoA → NADP + (S)-3-Hydroxybutyryl-CoA in the cytosol. (S)-3-Hydroxybutanoyl-CoA:NADP+ oxidoreductase (EC 1.1.1.157), no gene assigned.
- H+ + Glutaconyl-1-CoA → CO2 + Crotonyl-CoA in the cytosol. Glutaconyl-1-CoA carboxy-lyase (EC 4.1.1.70), no gene assigned.

L-lysine biosynthesis I
- Pyruvate + L-Aspartate4-semialdehyde → 2 H2O + H+ + Dihydrodipicolinate in the cytosol. L-Aspartate-4-semialdehyde hydro-lyase (adding pyruvate and (EC 4.2.1.52), no gene assigned.

C5-Branched dibasic acid metabolism
- Succinyl-CoA + Itaconate ⇌ Succinate + Itaconyl-CoA in the cytosol. Succinyl-CoA:citramalate CoA-transferase (EC 2.8.3.7), no gene assigned.

Lysine degradation
- Glycine + 4-Trimethylammoniobutanal ⇌ 3-Hydroxy-N6,N6,N6-trimethyl-L-lysine in the cytosol. 5,10-Methylenetetrahydrofolate:glycine hydroxymethyltransferase (EC 2.1.2.1, 4.1.2.-), no gene assigned.

superpathway of seleno-compound metabolism
- O-Acetyl-L-serine + Selenide ⇌ Acetate + H+ + Selenocysteine in the cytosol. O3-Acetyl-L-serine acetate-lyase (adding hydrogen sulfide) (EC 2.5.1.47), no gene assigned.

Caprolactam degradation
- H2O + 2-Oxepanone → H+ + 6-Hydroxyhexanoate in the cytosol. epsilon-Caprolactone lactonohydrolase (EC 3.1.1.17), no gene assigned.

arachidonate metabolites biosynthesis
- H2O + Leukotriene C4 ⇌ L-Glutamate + LTD4 in the cytosol. (5-Glutamyl)-peptide:amino-acid 5-glutamyltransferase (EC 2.3.2.2), no gene assigned.

4-hydroxyphenylacetate degradation
- H+ + 5-Carboxy-2-oxohept-3-enedioate → CO2 + 2-Oxohept-3-enedioate in the cytosol. 5-Oxopent-3-ene-1,2,5-tricarboxylate carboxy-lyase (EC 4.1.1.68), no gene assigned.

D-Arginine and D-ornithine metabolism
- H2O + NADP + 2,4-Diaminopentanoate ⇌ NADPH + NH3 + H+ + 2-Amino-4-oxopentanoate in the cytosol. D-threo-2,4-diaminopentanoate:NADP+ oxidoreductase(phosphorylating) (EC 1.2.1.12, 1.4.1.12), no gene assigned.

enterobacterial common antigen biosynthesis
- 2-Oxoglutarate + dTDP-4-amino-4,6-dideoxy-D-galactose → L-Glutamate + dTDP-4-oxo-6-deoxy-D-glucose in the cytosol. dTDP-4-amino-4,6-dideoxy-D-galactose:2-oxoglutarate aminotransferase (EC 2.6.1.59, 2.6.1.33), no gene assigned.
- UDP-N-acetylglucosamine + Undecaprenylphosphate ⇌ UMP + Undecaprenyl diphospho N-acetyl-glucosamine in the cytosol. UDP-N-acetylglucosamine:undecaprenylphosphate N-acetylglucosamine -1-phosphate transferase (EC 2.7.8.33), no gene assigned.

Valine, leucine and isoleucine biosynthesis
- 2,3-Dihydroxy-3-methylvalerate → H2O + 3MOP in the cytosol. (R)-2,3-Dihydroxy-3-methylpentanoate hydro-lyase (EC 4.2.1.9), no gene assigned.

Chlorocyclohexane and chlorobenzene degradation
- H2O + Chloroacetic acid ⇌ H+ + Cl- + Glycolate in the cytosol. Chloroacetic acid halidohydrolase (EC 3.8.1.2, 3.8.1.3), no gene assigned.

Atrazine degradation
- Ethylamine + N-Isopropylammelide → H2O + H+ + Hydroxyatrazine in the cytosol. 4-(Ethylamino)-2-hydroxy-6-(isopropylamino)-1,3,5-triazine (EC 3.5.99.3), no gene assigned.
- H2O + 2-Chloro-4-hydroxy-6-amino-1,3,5-triazine ⇌ H+ + Cl- + Ammelide in the cytosol. 4-(ethylamino)-2-hydroxy-6-(isopropylamino)-1,3,5-triazine (EC 3.5.99.3), no gene assigned.

poly(ribitol phosphate) wall teichoic acid biosynthesis I (B. subtilis)
- UDP-N-acetyl-D-mannosamine + Undecaprenyl diphospho N-acetyl-glucosamine ⇌ UDP + N-Acetyl-beta-D-mannosaminyl-1,4-N-acetyl-D- glucosaminyldiphosphoundecaprenol in the cytosol. UDP-N-acetyl-D-mannosamine:N-acetyl-beta-D- (EC 2.4.1.187), no gene assigned.

acetyl-CoA fermentation to butanoate II
- NADPH + H+ + Acetoacetyl-CoA → NADP + 3-Hydroxybutanoyl-CoA in the cytosol. (S)-3-Hydroxybutanoyl-CoA:NADP+ oxidoreductase (EC 1.1.1.157), no gene assigned.

Butirosin and neomycin biosynthesis
- NADH + FMN + H+ → NAD + FMNH2 in the cytosol. FMNH2:NAD+ oxidoreductase (EC 1.5.1.29), no gene assigned.
- NADPH + FMN + H+ → NADP + FMNH2 in the cytosol. FMNH2:NADP+ oxidoreductase (EC 1.5.1.29), no gene assigned.

Biosynthesis of ansamycins
- ribose-5-phosphate + Aminofructose 6-phosphate → Sedoheptulose7-phosphate + Iminoerythrose 4-phosphate in the cytosol. sedoheptulose-7-phosphate:D-glyceraldehyde-3-phosphate (EC 2.2.1.1), no gene assigned.

Naphthalene degradation
- NADH + H+ + 1-Naphthaldehyde → NAD + 1-Naphthalenemethanol in the cytosol. alcohol:NAD+ oxidoreductase (EC 1.1.1.1), no gene assigned.
- NADH + H+ + 2-Naphthaldehyde → NAD + (2-Naphthyl)methanol in the cytosol. alcohol:NAD+ oxidoreductase (EC 1.1.1.1), no gene assigned.

glycine betaine biosynthesis IV (from glycine)
- S-Adenosyl-L-methionine + Sarcosine → S-Adenosyl-homocysteine + H+ + Dimethylglycine in the cytosol. S-adenosyl-L-methionine:sarcosine N-methyltransferase (EC 2.1.1.156, 2.1.1.157), no gene assigned.
- S-Adenosyl-homocysteine + H+ + BET → S-Adenosyl-L-methionine + Dimethylglycine in the cytosol. S-adenosyl-L-methionine:N,N-dimethylglycine N-methyltransferase (EC 2.1.1.157), no gene assigned.

long-chain fatty acid activation
- ATP + CoA + H+ + Myristic acid → PPi + AMP + Myristoyl-CoA in the cytosol. fatty-acid--CoA ligase (tetradecanoate) (EC 6.2.1.3), no gene assigned.

Ether lipid metabolism
- Acyl-CoA + 1-Alkyl-sn-glycero-3-phosphate → CoA + 2-Acyl-1-alkyl-sn-glycero-3-phosphate in the cytosol. Acetyl-CoA:1-alkyl-sn-glycero-3-phosphate 2-O-acetyltransferase (EC 2.3.1.51), no gene assigned.

Glycosphingolipid biosynthesis - ganglio series
- H2O + GM2 → N-Acetyl-D-chondrosamine + GM3 in the cytosol. N-Acetyl-D-galactosaminyl-(N-acetylneuraminyl)-D-galactosyl-D- (EC 3.2.1.52), no gene assigned.

Penicillin and cephalosporin biosynthesis
- H2O + Penam → H+ + Penicilloic acid in the cytosol. Penicillin hydrolase (EC 3.5.2.6), no gene assigned.

Carotenoid biosynthesis
- 2 UDP-glucose + Zeaxanthin → 2 UDP + Zeaxanthin diglucoside in the cytosol. rxn07405 (EC 2.4.1.-), no gene assigned.

vancomycin resistance I
- H2O + Ala-Ala ⇌ 2 D-Alanine in the cytosol. D-Ala-D-Ala dipeptidase (EC 3.4.13.22, 3.4.17.14), no gene assigned.

Ascorbate and aldarate metabolism
- H2O + L-Galactose 1-phosphate → Phosphate + H+ + L-Galactose in the cytosol. rxn07489 (EC 3.1.3.-), no gene assigned.

Biosynthesis of unsaturated fatty acids
- NADPH + H+ + 3-Oxostearoyl-CoA → NADP + 3-Hydroxystearoyl-CoA in the cytosol. rxn07573 (EC 1.1.1.-), no gene assigned.

Lipoic acid metabolism
- ATP + H+ + Lipoate ⇌ PPi + Lipoyl-AMP in the cytosol. ATP:lipoate adenylyltransferase (EC 2.7.7.63), no gene assigned.
- Lipoyl-AMP + Apoprotein → AMP + H+ + Protein N6-(lipoyl)lysine in the cytosol. rxn07585 (EC 2.7.7.63), no gene assigned.

superpathway of cytosolic glycolysis (plants), pyruvate dehydrogenase and TCA cycle
- NAD + CoA + 2-Oxoglutarate → NADH + CO2 + Succinyl-CoA in the cytosol. 2-Oxogluterate dehydrogenase (EC 1.2.4.2, 1.8.1.4, 2.3.1.61), no gene assigned.

spermine and spermidine degradation I
- Acetyl-CoA + Spermidine → CoA + H+ + N1-Acetylspermidine in the cytosol. Spermidine acetyltransferase (EC 2.3.1.57), no gene assigned.

superpathway of phospholipid biosynthesis I (bacteria)
- Glycerol-3-phosphate + strcoa → CoA + 1-octadecanoyl-sn-glycerol 3-phosphate in the cytosol. stearoyl-glycerol-3-phosphate O-acyltransferase (EC 2.3.1.15), no gene assigned.

Arachidonic acid metabolism
- Leukotriene C4 + Amino acid ⇌ LTD4 + 5-L-Glutamyl amino acid in the cytosol. (5-Glutamyl)-peptide:amino-acid 5-glutamyltransferase (EC 2.3.2.2), no gene assigned.

Phosphonate and phosphinate metabolism
- Acetyl-CoA + Demethylphosphinothricin ⇌ CoA + N-Adpt in the cytosol. acetyl-CoA:demethylphosphinothricin N-acetyltransferase (EC 2.3.1.-, 2.3.1.183), no gene assigned.

sulfide oxidation III (persulfide dioxygenase)
- H2O + O2 + S-Sulfanylglutathione → GSH + Sulfite in the cytosol. S-sulfanylglutathione:oxygen oxidoreductase (EC 1.13.11.18), no gene assigned.

Chloroalkane and chloroalkene degradation
- NAD + trans-3-Chloro-2-propene-1-ol ⇌ NADH + H+ + 3-Chloroallyl aldehyde in the cytosol. trans-3-Chloro-2-propene-1-ol:NAD+ oxidoreductase (EC 1.1.1.1), no gene assigned.
- NAD + cis-3-Chloro-2-propene-1-ol ⇌ NADH + H+ + cis-3-Chloroallyl aldehyde in the cytosol. cis-3-Chloro-2-propene-1-ol:NAD+ oxidoreductase (EC 1.1.1.1), no gene assigned.

Limonene and pinene degradation
- H2O + (4S,7R)-4-Isopropenyl-7-methyl-2-oxo-oxepanone → (3S)-6-Hydroxy-3-isopropenyl-heptanoate in the cytosol. 4-isopropenyl-7-methyloxepan-2-one lactonohydrolase (EC 3.1.1.83), no gene assigned.

ATP biosynthesis
- ADP [cytosol] + Phosphate [cytosol] + 4 H+ [extracellularC] → H2O [cytosol] + ATP [cytosol] + 3 H+ [cytosol]. ATP synthase (four protons for one ATP) (periplasm) (EC 3.6.3.14, 7.1.2.2), no gene assigned.

L-leucine degradation I
- ADP + Phosphate + Isovaleryl-CoA → ATP + CoA + Isovaleric acid in the cytosol. 4-Methyl-2-oxopentanoate:NAD+ oxidoreductase (EC 1.2.1.25), no gene assigned.